Sulfur cycle - Acidithiobacillus caldus ATCC 51756
KEGG pathway acz01320
Organism: Acidithiobacillus caldus ATCC 51756 (Prokaryotes > Bacteria > other Pseudomonadota > Acidithiobacillus)
Derived from the reference map by orthology, which does not show that the pathway is active here.
Only part of this genome's gene assignments is listed here.
Class: Pathway map

[Reactions]
- Sulfate => Adenylyl sulfate. ATP + Sulfate <=> Diphosphate + Adenylyl sulfate (R00529, EC 2.7.7.4). Catalysed by sulfate adenylyltransferase: Acaty_c2050.
- Tetrathionate => Sulfur + Thiosulfate + Sulfate. Tetrathionate + H2O <=> Thiosulfate + Sulfur + Sulfate + H+ (R13400, EC 3.12.1.-). Catalysed by tetrathionate hydrolase: Acaty_c1354.
- Thiosulfate => Sulfate. Thiosulfate + 5 H2O + 8 Ferricytochrome c <=> 2 Sulfate + 8 Ferrocytochrome c + 10 H+ (R10151). Catalysed by L-cysteine S-thiosulfotransferase: Acaty_c2053, Acaty_c2211; L-cysteine S-thiosulfotransferase: Acaty_c2208; S-sulfosulfanyl-L-cysteine sulfohydrolase: Acaty_c2057, Acaty_c2213; sulfur-oxidizing protein SoxY: Acaty_c2059, Acaty_c2209; sulfur-oxidizing protein SoxZ: Acaty_c2058, Acaty_c2210.
- Links Sulfur and Sulfite + Hydrogen sulfide. 4 Sulfur + 4 H2O + Oxygen <=> 2 Hydrogen sulfide + 2 Sulfite (R07365, EC 1.13.11.55). Catalysed by sulfur oxygenase/reductase: Acaty_c1207.

[Other genes on the map]
- Acaty_c1355: Putative terminal quinol oxidase, subunit DoxD [K05908; EC 1.8.5.2]

[Modules complete in this genome]
- Sulfur oxidation, SOX system, thiosulfate => sulfate (M00595)
- Sulfur oxidation, tetrathionate intermediate (S4I) pathway, thiosulfate => sulfur + sulfate + thiosulfate (M00984)
